One subsystem of SRR9275534.asm1 (Gibbons-Lab/2021_microbiome_course_data), a genome-scale metabolic model of an organism or community that the file does not name: 14 reactions and 14 genes.
The model file names no subsystems; reactions are grouped by the subsystem or pathway that their identifiers have in BiGG, VMH, KEGG or MetaCyc, so a group may be only a fragment of its pathway.

- FADH2 + Fumarate -> FAD + Succinate in the cytosol. FRD (EC 1.3.5.1), encoded by k141_127_41. Rhea 30343, 30344; KEGG R00408; MetaNetX MNXR99636.
- ATP + CoA + Succinate <-> ADP + Phosphate + Succinyl-CoA in the cytosol. Succinyl-CoA synthetase (ADP-forming) (EC 6.2.1.5), encoded by k141_127_23. Rhea 17661, 17662; KEGG R00405; MetaNetX MNXR104635.
- Fumarate + Menaquinol 8 -> Menaquinone 8 + Succinate in the cytosol. Fumarate reductase, encoded by k141_127_41. Rhea 29215, 29216; MetaNetX MNXR99637.
- 2-Demethylmenaquinol 8 + Fumarate -> 2-Demethylmenaquinone 8 + Succinate in the cytosol. Fumarate reductase (EC 1.3.99.1), encoded by k141_127_41. MetaNetX MNXR99639.
- Fumarate + H2O <-> L-Malate in the cytosol. Fumarase (EC 4.2.1.2), encoded by k141_46_103. Rhea 12460, 12461; KEGG R01082; MetaNetX MNXR99705.
- L-Malate + NAD+ <-> H+ + NADH + Oxaloacetate in the cytosol. Malate dehydrogenase (EC 1.1.1.299, 1.1.1.37), encoded by k141_226_45. Rhea 21432, 21433; KEGG R00342; MetaNetX MNXR101439.
- Acetyl-CoA + H2O + Oxaloacetate -> Citrate + CoA + H+ in the cytosol. Citrate synthase (EC 2.3.3.1, 2.3.3.16, 2.3.3.3), encoded by k141_190_187. Rhea 16845, 16846; KEGG R00351; MetaNetX MNXR96920.
- Citrate <-> Isocitrate in the cytosol. Aconitate hydratase (EC 4.2.1.3), encoded by k141_190_189 or (k141_134_187 and k141_134_188). Rhea 10336, 10337; KEGG R01324; MetaNetX MNXR95384.
- Cis-Aconitate + H2O <-> Isocitrate in the cytosol. Aconitase (half-reaction B, Isocitrate hydro-lyase) (EC 4.2.1.3), encoded by k141_190_189. Rhea 22144, 22145; KEGG R01900; MetaNetX MNXR95387.
- Isocitrate + NADP+ <-> 2-Oxoglutarate + CO2 + NADPH in the cytosol. Isocitrate dehydrogenase (NADP) (EC 1.1.1.42), encoded by k141_190_188. Rhea 19629, 19630; KEGG R00267; MetaNetX MNXR100781.
- 2-Oxoglutarate + CoA + NAD+ -> CO2 + NADH + Succinyl-CoA in the cytosol. 2-Oxogluterate dehydrogenase (EC 1.2.1.52, 1.2.4.2, 1.8.1.4, 2.3.1.61), encoded by k141_126_59 or k141_127_31. Rhea 27786, 27787; KEGG R08549; MetaNetX MNXR95655.
- 2-Oxoglutarate + CoA + 2 Oxidized ferredoxin -> CO2 + 2 Reduced ferredoxin + H+ + Succinyl-CoA in the cytosol. MNXR84838, encoded by k141_208_31 and k141_208_32.
- Citrate <-> Cis-Aconitate + H2O in the cytosol. Aconitase (half-reaction A, Citrate hydro-lyase) (EC 4.2.1.3), encoded by k141_190_189. Rhea 10228, 10229; KEGG R01325; MetaNetX MNXR95386.
- FADH2 + Fumarate -> FAD + Succinate in the cytosol. Succinate dehydrogenase (EC 1.3.5.1), encoded by k141_127_41 or k141_238_44. Rhea 30343, 30344; KEGG R00408; MetaNetX MNXR99636.

Subsystem: Citric Acid Cycle